One subsystem of Magnetospirillum magneticum AMB-1 SEED model (ModelSEED/ProjectNotebooks), a genome-scale metabolic model of Paramagnetospirillum magneticum: 3 reactions and 17 genes.

1. 3-Hydroxy-2-methylpropanoate:NAD+ oxidoreductase, EC 1.1.1.31
   NAD + 3-Hydroxyisobutyrate ⇌ NADH + H+ + 3-Oxo-2-methylpropanoate  (cytosol)
   Genes: (peg.2295) or (peg.2672) or (peg.3229)

2. 2-Methylpropanoyl-CoA:(acceptor) 2,3-oxidoreductase, EC 1.3.99.3
   FAD + Isobutyryl-CoA ⇌ FADH2 + Methacrylyl-CoA  (cytosol)
   Genes: (peg.2287) or (peg.3228)

3. (S)-3-Hydroxyisobutyryl-CoA hydro-lyase, EC 4.2.1.17
   H2O + Methacrylyl-CoA ⇌ (S)-3-Hydroxyisobutyryl-CoA  (cytosol)
   Genes: (peg.1172) or (peg.1874 and peg.1875) or (peg.1969) or (peg.2260) or (peg.2288 and peg.2290) or (peg.2296) or (peg.2672) or (peg.3225) or (peg.3713) or (peg.599) or (peg.797)

Genes: peg.2295, peg.2672, peg.3229, peg.1172, peg.1874, peg.1875, peg.1969, peg.2260, peg.2288, peg.2290, peg.2296, peg.3225, peg.3713, peg.599, peg.797, peg.2287, peg.3228

Subsystem: Valine degradation